Tyrosine metabolism - Acetobacter pasteurianus IFO 3283-22
KEGG pathway apq00350
Organism: Acetobacter pasteurianus IFO 3283-22 (Prokaryotes > Bacteria > Alphaproteobacteria > Acetobacter)
Projected from a reference pathway through KEGG orthologs, so not all of it need apply to this organism.
Class: Metabolism > Amino acid metabolism

Reactions
  L-Tyrosine <=> 3-(4-Hydroxyphenyl)pyruvate. L-Tyrosine + 2-Oxoglutarate <=> 3-(4-Hydroxyphenyl)pyruvate + L-Glutamate (R00734, EC 2.6.1.1, 2.6.1.9). Catalysed by aspartate aminotransferase: APA22_19530, APA22_19540, APA22_20750; histidinol-phosphate aminotransferase: APA22_23090.
  3,4-Dihydroxy-L-phenylalanine => Dopamine. 3,4-Dihydroxy-L-phenylalanine <=> Dopamine + CO2 (R02080, EC 4.1.1.28). Catalysed by aromatic-L-amino-acid/L-tryptophan decarboxylase: APA22_11090.
  3,4-Dihydroxyphenylacetaldehyde => 3,4-Dihydroxyphenylacetate. 3,4-Dihydroxyphenylacetaldehyde + NAD+ + H2O <=> 3,4-Dihydroxyphenylacetate + NADH + H+ (R03300, EC 1.2.1.39). Catalysed by phenylacetaldehyde dehydrogenase: APA22_22090.
  L-Tyrosine => Tyramine. L-Tyrosine <=> Tyramine + CO2 (R00736, EC 4.1.1.28). Catalysed by aromatic-L-amino-acid/L-tryptophan decarboxylase: APA22_11090.
  4-Hydroxyphenylacetaldehyde <=> 4-Hydroxyphenylacetate. 4-Hydroxyphenylacetaldehyde + NAD+ + H2O <=> 4-Hydroxyphenylacetate + NADH + H+ (R02695, EC 1.2.1.39). Catalysed by phenylacetaldehyde dehydrogenase: APA22_22090.
  2,4-Dihydroxyhept-2-enedioate => Succinate semialdehyde. Succinate semialdehyde + Pyruvate <=> 2,4-Dihydroxyhept-2-enedioate (R01647, EC 4.1.2.52). Catalysed by 4-hydroxy-2-oxoheptanedioate aldolase: APA22_13850.
  Succinate semialdehyde => Succinate. Succinate semialdehyde + NAD+ + H2O <=> Succinate + NADH + H+ (R00713, EC 1.2.1.16). Catalysed by succinate-semialdehyde dehydrogenase / glutarate-semialdehyde dehydrogenase: APA22_00240, APA22_13150, APA22_22400, APA22_40440, APA22_20540.
  Succinate semialdehyde => Succinate. Succinate semialdehyde + NADP+ + H2O <=> Succinate + NADPH + H+ (R00714, EC 1.2.1.16, 1.2.1.79). Catalysed by succinate-semialdehyde dehydrogenase / glutarate-semialdehyde dehydrogenase: APA22_00240, APA22_13150, APA22_22400, APA22_40440, APA22_20540.
  3,4-Dihydroxyphenylethyleneglycol <=> 3,4-Dihydroxymandelaldehyde. 3,4-Dihydroxyphenylethyleneglycol + NAD+ <=> 3,4-Dihydroxymandelaldehyde + NADH + H+ (R04880, EC 1.1.1.1). Catalysed by S-(hydroxymethyl)glutathione dehydrogenase / alcohol dehydrogenase: APA22_12700; alcohol dehydrogenase, propanol-preferring: APA22_00250, APA22_08590.
